46228.9 (emmamglass/ProbioticsAndWomensHealth): Peptidoglycan biosynthesis
Organism: [Ruminococcus] lactaris
6 reactions and 10 genes.
The model file names no subsystems; reactions are grouped by the subsystem or pathway that their identifiers have in BiGG, VMH, KEGG or MetaCyc, so a group may be only a fragment of its pathway.
Identifiers like rto:RTO_09570 are KEGG genes, often of other species, which seem to stand in for this genome's matching genes.

- Bactoprenyl diphosphate + H2O => Undecaprenylphosphate + Phosphate + 2 H+ in the cytosol. Undecaprenyl-diphosphate phosphohydrolase (EC 3.6.1.27), encoded by rto:RTO_09570 or csh:Closa_2163 or cari:FNU76_10650.
- UDPMurAc(oyl-L-Ala-D-gamma-Glu-L-Lys-D-Ala-D-Ala) + Undecaprenylphosphate <=> MurAc(oyl-L-Ala-D-gamma-Glu-L-Lys-D-Ala-D-Ala)-diphospho- undecaprenol + UMP in the cytosol. Udpmurac(Oyl-L-Ala-D-Gamma-Glu-L-Lys-D-Ala-D-Ala):Undecaprenyl-Phosphate Phospho-N-Acetylmuramoyl-Pentapeptide-Transferase (EC 2.7.8.13), encoded by rto:RTO_16980.
- Undecaprenylphosphate + UDP-N-acetylmuramoyl-L-alanyl-D-glutamyl-6-carboxy-L-lysyl-D-alanyl- D-alanine <=> UMP + Undecaprenyl-diphospho-N-acetylmuramoyl-L-alanyl-D-glutamyl-meso-2-6-diaminopimeloyl-D-alanyl-D-alanine in the cytosol. Udp-N-Acetylmuramoyl-L-Alanyl-Gamma-D-Glutamyl-Meso-2,6-Diaminopimeloyl-D-Alanyl-D-Alanine:Undecaprenyl-Phosphate Phospho-N-Acetylmuramoyl-Pentapeptide-Transferase (EC 2.7.8.13), encoded by rto:RTO_16980.
- Undecaprenyl-diphospho-N-acetylmuramoyl-L-alanyl-D-glutamyl-meso-2-6-diaminopimeloyl-D-alanyl-D-alanine + UDP-N-acetylglucosamine <=> Undecaprenyl-diphospho-N-acetylmuramoyl--N-acetylglucosamine-L-ala-D-glu-meso-2-6-diaminopimeloyl-D-ala-D-ala + UDP in the cytosol. Udp-N-Acetyl-D-Glucosamine:Undecaprenyl-Diphospho-N-Acetylmuramoyl-L-Alanyl-Gamma-D-Glutamyl-Meso-2,6-Diaminopimeloyl-D-Alanyl-D-Alanine 4-Beta-N-Acetylglucosaminlytransferase (EC 2.4.1.227), encoded by rto:RTO_02260 or lxy:O159_16300.
- MurAc(oyl-L-Ala-D-gamma-Glu-L-Lys-D-Ala-D-Ala)-diphospho- undecaprenol + UDP-N-acetylglucosamine <=> Undecaprenyl-diphospho-N-acetylmuramoyl-(N-acetylglucosamine)-L-alanyl-gamma-D-glutamyl-L-lysyl-D-alanyl-D-alanine + UDP in the cytosol. Udp-N-Acetyl-D-Glucosamine:N-Acetyl-Alpha-D-Muramyl(Oyl-L-Ala-Gamma-D-Glu-L-Lys-D-Ala-D-Ala)-Diphosphoundecaprenol 4-Beta-N-Acetylglucosaminlytransferase (EC 2.4.1.227), encoded by rto:RTO_02260 or lxy:O159_16300.
- UDP-N-acetylmuramoyl-L-alanyl-D-glutamyl-L-lysine + ATP + Ala-Ala <=> UDP-N-acetylmuramoyl-L-alanyl-D-glutamyl-L-lysyl-D-alanyl-D-alanine + ADP + Phosphate + H+ in the cytosol. Udp-N-Acetylmuramoyl-L-Alanyl-D-Glutamyl-L-Lysine:Alanyl-D-Alanine Ligase (Adp-Forming) (EC 6.3.2.10), encoded by halk:CUU95_12670 or rto:RTO_06500 or slac:SKTS_14590 or hmo:HM1_1592.

Genes: rto:RTO_09570, csh:Closa_2163, cari:FNU76_10650, rto:RTO_02260, lxy:O159_16300, halk:CUU95_12670, rto:RTO_06500, slac:SKTS_14590, hmo:HM1_1592, rto:RTO_16980